Glycine, serine and threonine metabolism in an organism or community that the file does not name
Subsystem of iNovo_vanAB_2022 (GLBRC/iNovo), a genome-scale metabolic model of an organism or community that the file does not name. It holds 18 reactions and 20 genes.
The model file names no subsystems; reactions are grouped by the subsystem or pathway that their identifiers have in BiGG, VMH, KEGG or MetaCyc, so a group may be only a fragment of its pathway.

reaction | equation | compartment | EC | gene rule | PMID
R00480: ATP:L-aspartate 4-phosphotransferase | ATP + L-Aspartate → ADP + 4-Phospho-L-aspartate | cytosol | - | SARO_RS16780 | -
R02291: L-Aspartate-4-semialdehyde:NADP+ oxidoreductase | 4-Phospho-L-aspartate + NADPH + H+ → L-Aspartate 4-semialdehyde + Orthophosphate + NADP+ | cytosol | - | SARO_RS07070 | -
R01773: L-Homoserine:NAD+ oxidoreductase | Homoserine + NAD+ ⇌ L-Aspartate 4-semialdehyde + NADH + H+ | cytosol | - | SARO_RS00095 | -
R00582: O-phospho-L-serine phosphohydrolase | O-Phospho-L-serine + H2O → Serine + Orthophosphate | cytosol | - | SARO_RS11365 | -
R00220: L-serine ammonia-lyase | Serine ⇌ Pyruvate + Ammonia | cytosol | - | SARO_RS05490 | -
R00945: 5,10-Methylenetetrahydrofolate:glycine hydroxymethyltransferase | 5,10-Methylenetetrahydrofolate + Glycine + H2O ⇌ Tetrahydrofolate + Serine | cytosol | - | SARO_RS11270 | -
R01800: CDP-diacylglycerol:L-serine 3-phosphatidyltransferase | CDP-diacylglycerol + Serine → CMP + Phosphatidylserine | cytosol | - | SARO_RS06855 | -
R02722: L-serine hydro-lyase [adding 1-C-(indol-3-yl)glycerol 3-phosphate | Serine + Indoleglycerol phosphate ⇌ Tryptophan + D-Glyceraldehyde 3-phosphate + H2O | cytosol | - | SARO_RS06510 or SARO_RS06515 | -
R04125: S-aminomethyldihydrolipoylprotein:(6S)-tetrahydrofolate aminomethyltransferase | S-Aminomethyldihydrolipoylprotein + Tetrahydrofolate → Dihydrolipoylprotein + 5,10-Methylenetetrahydrofolate + Ammonia | cytosol | - | SARO_RS09260 | -
R03815: dihydrolipoylprotein:NAD+ oxidoreductase | Dihydrolipoylprotein + NAD+ → Lipoylprotein + NADH + H+ | cytosol | - | SARO_RS05875 or SARO_RS09755 | -
R03425: glycine:lipoylprotein oxidoreductase | Glycine + Lipoylprotein → S-Aminomethyldihydrolipoylprotein + CO2 | cytosol | - | SARO_RS09270 and SARO_RS09275 | -
R01513: 3-Phospho-D-glycerate:NAD+ 2-oxidoreductase | 3-Phospho-D-glycerate + NAD+ ⇌ 3-Phosphonooxypyruvate + NADH + H+ | cytosol | - | SARO_RS13605 | -
R04173: 3-Phosphoserine:2-oxoglutarate aminotransferase | O-Phospho-L-serine + 2-Oxoglutarate ⇌ 3-Phosphonooxypyruvate + L-glutamate | cytosol | - | SARO_RS13600 | -
R01771: ATP:L-homoserine O-phosphotransferase | ATP + Homoserine → ADP + O-Phospho-L-homoserine | cytosol | - | SARO_RS05420 | -
R01466: O-phospho-L-homoserine phosphate-lyase | O-Phospho-L-homoserine + H2O → Threonine + Orthophosphate | cytosol | - | SARO_RS04600 | -
R00751: L-threonine acetaldehyde-lyase | Threonine ⇌ Glycine + Acetaldehyde | cytosol | - | SARO_RS16590 | -
R00830: succinyl-CoA:glycine C-succinyltransferase (decarboxylating) | Succinyl-CoA + Glycine → 5-Aminolevulinate + CoA + CO2 | cytosol | - | SARO_RS08995 | -
R00996: L-threonine ammonia-lyase | Threonine → alpha-ketobutyrate + Ammonia | cytosol | - | SARO_RS05490 | -